# Vancomycin resistance - Staphylococcus aureus subsp. aureus NCTC8325
KEGG pathway sao01502
Organism: Staphylococcus aureus subsp. aureus NCTC8325 (Prokaryotes > Bacteria > Bacilli > Staphylococcus)
Genes are placed on KEGG's reference pathway by orthology. The organism may not use every step.
Class: Human Diseases > Drug resistance: antimicrobial

Genes
- ddl (SAOUHSC_02318): D-alanyl-alanine synthetase A [K01921; EC 6.3.2.4]
- SAOUHSC_01400: alanine racemase [K01775; EC 5.1.1.1]
- SAOUHSC_02305: alanine racemase [K01775; EC 5.1.1.1]
- SAOUHSC_02317: UDP-N-acetylmuramoylalanyl-D-glutamyl-2,6-diaminopimelate--D-alanyl-D-alanyl ligase [K01929; EC 6.3.2.10]
- mraY (SAOUHSC_01146): phospho-N-acetylmuramoyl-pentapeptide-transferase [K01000; EC 2.7.8.13]
- murG (SAOUHSC_01424): undecaprenyldiphospho-muramoylpentapeptide beta-N-acetylglucosaminyltransferase [K02563; EC 2.4.1.227]
